Pantothenate and CoA biosynthesis in Porphyromonas sp. HMSC077F02
Subsystem of 1739529.0 (lanl/friendlyNets), a genome-scale metabolic model of Porphyromonas sp. HMSC077F02. It holds 9 reactions and 4 genes.
The model file names no subsystems; reactions are grouped by the subsystem or pathway that their identifiers have in BiGG, VMH, KEGG or MetaCyc, so a group may be only a fragment of its pathway.

1. ATP:pantothenate 4'-phosphotransferase, EC 2.7.1.33
   PAN + ATP => ADP + H+ + 4-phosphopantothenate  (cytosol)
   Genes: WP_070708366.1

2. (R)-4'-Phosphopantothenate:L-cysteine ligase, EC 6.3.2.5
   CTP + L-Cysteine + 4-phosphopantothenate => (R)-4'-Phosphopantothenoyl-L-cysteine + PPi + CMP + 2 H+  (cytosol)
   Genes: WP_070707632.1

3. N-[(R)-4'-Phosphopantothenoyl]-L-cysteine carboxy-lyase, EC 4.1.1.36
   H+ + (R)-4'-Phosphopantothenoyl-L-cysteine => CO2 + Phosphopantetheine  (cytosol)
   Genes: WP_070707632.1

4. ATP:pantetheine-4'-phosphate adenylyltransferase, EC 2.7.7.3
   Phosphopantetheine + ATP => Dephospho-CoA + PPi  (cytosol)
   Genes: WP_070706359.1

5. ATP:dephospho-CoA 3'-phosphotransferase, EC 2.7.1.24
   ATP + Dephospho-CoA => ADP + CoA + H+  (cytosol)

6. (R)-4'-Phosphopantothenate:L-cysteine ligase, EC 6.3.2.5, 6.3.2.51
   ATP + L-Cysteine + 4-phosphopantothenate => PPi + AMP + 2 H+ + (R)-4'-Phosphopantothenoyl-L-cysteine  (cytosol)
   Genes: WP_070707632.1

7. 5,10-Methylenetetrahydrofolate:3-methyl-2-oxobutanoate hydroxymethyltransferase, EC 2.1.2.11
   H2O + 3-Methyl-2-oxobutanoate + 5-10-Methylenetetrahydrofolate <=> 2-Dehydropantoate + Tetrahydrofolate  (cytosol)
   Genes: WP_070707564.1

8. ATP:pantothenate 4'-phosphotransferase, EC 2.7.1.33, 2.7.1.34
   Pantetheine + ATP => ADP + H+ + Phosphopantetheine  (cytosol)
   Genes: WP_070708366.1

9. CoA:apo-[acyl-carrier-protein] pantetheinephosphotransferase, EC 2.7.8.-, 2.7.8.7
   CoA + apo-ACP => Adenosine 3-5-bisphosphate + ACP  (cytosol)